One subsystem of Path2Models BMID000000141133, a genome-scale metabolic model of Nitrosococcus halophilus (strain Nc4): 2 reactions and 5 genes.
The model assigns no subsystems; reactions are grouped by the KEGG pathway of their KEGG reaction, so a group may be only a fragment of its pathway. Arrows are two-way because the pipeline did not curate directions.

- 2-oxoglutarate + L-tyrosine zwitterion <=> 3-(4-hydroxyphenyl)pyruvate + L-glutamate in the intracellular. L-tyrosine:2-oxoglutarate aminotransferase (EC 2.6.1.1, 2.6.1.5, 2.6.1.57, 2.6.1.9), encoded by Nhal_3183 or Nhal_3210 or Nhal_0352 or Nhal_2632 or MetaCyc_GHH2_3255_MONOMER.
- H(+) + H2O + dioxygen + L-tyrosine zwitterion <=> H(+) + NH4(+) + 3-(4-hydroxyphenyl)pyruvate + hydrogen peroxide in the intracellular. L-Tyrosine:oxygen oxidoreductase (deaminating) (EC 1.4.3.2), encoded by Nhal_0352 or Nhal_2632 or Nhal_3183 or Nhal_3210.

Genes: Nhal_3183, Nhal_3210, Nhal_0352, Nhal_2632, MetaCyc_GHH2_3255_MONOMER

Subsystem: Isoquinoline alkaloid biosynthesis